Cardiolipin Biosynthesis CL(20:4(5Z,8Z,11Z,14Z)/18:4(6Z,9Z,12Z,15Z)/20:3(11Z,14Z,17Z)/18:2(9Z,12Z)) (SMP0707630)

Organism: Rattus norvegicus
Category: Metabolite Pathway / Metabolic

Description
Cardiolipin (CL) is an important component of the inner mitochondrial membrane where it constitutes about 20% of the total lipid composition. It is essential for the optimal function of numerous enzymes that are involved in mitochondrial energy metabolism (Wikipedia). Cardiolipin biosynthesis occurs mainly in the mitochondria, but there also exists an alternative synthesis route for CDP-diacylglycerol that takes place in the endoplasmic reticulum. This second route may supplement this pathway. All membrane-localized enzymes are coloured dark green in the image. First, dihydroxyacetone phosphate (or glycerone phosphate) from glycolysis is used by the cytosolic enzyme glycerol-3-phosphate dehydrogenase [NAD(+)] to synthesize sn-glycerol 3-phosphate. Second, the mitochondrial outer membrane enzyme glycerol-3-phosphate acyltransferase esterifies an acyl-group to the sn-1 position of sn-glycerol 3-phosphate to form 1-acyl-sn-glycerol 3-phosphate (lysophosphatidic acid or LPA). Third, the enzyme 1-acyl-sn-glycerol-3-phosphate acyltransferase converts LPA into phosphatidic acid (PA or 1,2-diacyl-sn-glycerol 3-phosphate) by esterifying an acyl-group to the sn-2 position of the glycerol backbone. PA is then transferred to the inner mitochondrial membrane to continue cardiolipin synthesis. Fourth, magnesium-dependent phosphatidate cytidylyltransferase catalyzes the conversion of PA into CDP-diacylglycerol. Fifth, CDP-diacylglycerol--glycerol-3-phosphate 3-phosphatidyltransferase synthesizes phosphatidylglycerophosphate (PGP). Sixth, phosphatidylglycerophosphatase and protein-tyrosine phosphatase dephosphorylates PGP to form phosphatidylglycerol (PG). Last, cardiolipin synthase catalyzes the synthesis of cardiolipin by transferring a phosphatidyl group from a second CDP-diacylglycerol to PG. It requires a divalent metal cation cofactor.

References
PMID 15057822, PMID 22673903, PMID 15489334, PMID 15632090